Fructose and mannose metabolism in Deinococcus gobiensis (strain DSM 21396 / JCM 16679 / CGMCC 1.7299 / I-0)
Subsystem of Path2Models BMID000000142290, a genome-scale metabolic model of Deinococcus gobiensis (strain DSM 21396 / JCM 16679 / CGMCC 1.7299 / I-0). It holds 16 reactions and 13 genes.
The model assigns no subsystems; reactions are grouped by the KEGG pathway of their KEGG reaction, so a group may be only a fragment of its pathway. Arrows are two-way because the pipeline did not curate directions.

1. D-fructose-1,6-bisphosphate D-glyceraldehyde-3-phosphate-lyase (glycerone-phosphate-forming), EC 4.1.2.13
   D-fructofuranose 1,6-bisphosphate(4-) ⇌ D-glyceraldehyde 3-phosphate + glycerone phosphate  (intracellular)
   Genes: DGo_CA0429
   KEGG R01068, R01070

2. D-glyceraldehyde-3-phosphate aldose-ketose-isomerase, EC 5.3.1.1
   glycerone phosphate ⇌ D-glyceraldehyde 3-phosphate  (intracellular)
   Genes: DGo_CA1559
   KEGG R01015

3. D-Fructose 1-phosphate D-glyceraldehyde-3-phosphate-lyase, EC 4.1.2.13
   D-glyceraldehyde + glycerone phosphate ⇌ D-fructofuranose 1-phosphate(2-)  (intracellular)
   Genes: DGo_CA0429
   KEGG R02568

4. Protein-N(pai)-phosphohistidine:sugar N(pai)-phosphotransferase, EC 2.7.1.69
   2 H(+) + Protein histidine + D-fructofuranose 1-phosphate(2-) ⇌ beta-D-fructofuranose + Protein N(pi)-phospho-L-histidine  (intracellular)
   Genes: DGo_CA2630 or DGo_CA2632
   KEGG R03232

5. Protein-N(pai)-phosphohistidine:sugar N(pai)-phosphotransferase, EC 2.7.1.69
   2 H(+) + Protein histidine + D-sorbitol-6-phosphate ⇌ D-mannitol + Protein N(pi)-phospho-L-histidine  (intracellular)
   Genes: DGo_CA2629
   KEGG R02704

6. alpha-D-Glucose aldose-ketose-isomerase, EC 5.3.1.5
   alpha-D-glucose ⇌ beta-D-fructofuranose  (intracellular)
   Genes: DGo_CA0714
   KEGG R00878

7. ATP:D-fructose 6-phosphotransferase, EC 2.7.1.1, 2.7.1.4
   H(+) + ADP + beta-D-fructofuranose 6-phosphate(2-) ⇌ beta-D-fructofuranose + ATP  (intracellular)
   Genes: DGo_CA1005
   KEGG R00760, R00867

8. ATP:D-fructose 1-phosphotransferase, EC 2.7.1.3
   H(+) + ADP + D-fructofuranose 1-phosphate(2-) ⇌ beta-D-fructofuranose + ATP  (intracellular)
   Genes: DGo_CA2630 or DGo_CA2632
   KEGG R00866

9. ATP:D-fructose-1-phosphate 6-phosphotransferase, EC 2.7.1.56
   H(+) + D-fructofuranose 1,6-bisphosphate(4-) + ADP ⇌ ATP + D-fructofuranose 1-phosphate(2-)  (intracellular)
   Genes: DGo_CA2631
   KEGG R02071

10. ATP:D-fructose-6-phosphate 1-phosphotransferase, EC 2.7.1.11
   H(+) + D-fructofuranose 1,6-bisphosphate(4-) + ADP ⇌ ATP + beta-D-fructofuranose 6-phosphate(2-)  (intracellular)
   Genes: DGo_CA0828 or DGo_CA2599
   KEGG R00756, R04779

11. D-Fructose-1,6-bisphosphate 1-phosphohydrolase, EC 3.1.3.11
   H2O + D-fructofuranose 1,6-bisphosphate(4-) ⇌ beta-D-fructofuranose 6-phosphate(2-) + phosphate  (intracellular)
   Genes: DGo_CA2599 or DGo_CA0828
   KEGG R00762, R04780

12. D-Mannitol-1-phosphate:NAD+ 5-oxidoreductase, EC 1.1.1.140, 1.1.1.17
   H(+) + NADH(2-) + beta-D-fructofuranose 6-phosphate(2-) ⇌ NAD(+) + D-sorbitol-6-phosphate  (intracellular)
   Genes: DGo_CA2628
   KEGG R00758, R02703

13. D-mannose-6-phosphate aldose-ketose-isomerase, EC 5.3.1.8
   beta-D-fructofuranose 6-phosphate(2-) ⇌ D-mannopyranose 6-phosphate(2-)  (intracellular)
   Genes: DGo_PA0379
   KEGG R00772, R01819

14. diphosphate:D-fructose-6-phosphate 1-phosphotransferase, EC 2.7.1.90
   H(+) + D-fructofuranose 1,6-bisphosphate(4-) + phosphate ⇌ diphosphate(3-) + beta-D-fructofuranose 6-phosphate(2-)  (intracellular)
   Genes: DGo_CA0828 or DGo_CA2599
   KEGG R00764, R02073

15. GTP:alpha-D-mannose-1-phosphate guanylyltransferase, EC 2.7.7.13
   H(+) + GTP + alpha-D-mannose 1-phosphate(2-) ⇌ diphosphate(3-) + GDP-alpha-D-mannose  (intracellular)
   Genes: DGo_PA0258
   KEGG R00885

16. GDP:D-mannose-1-phosphate guanylyltransferase, EC 2.7.7.22
   H(+) + GDP-alpha-D-mannose + phosphate ⇌ H(+) + GDP(2-) + alpha-D-mannose 1-phosphate(2-)  (intracellular)
   Genes: DGo_PA0258
   KEGG R00883